Pathway: Biosynthesis of various siderophores - Bacillus velezensis AS43.3
KEGG pathway bamp00975
Organism: Bacillus velezensis AS43.3 (Prokaryotes > Bacteria > Bacilli > Bacillus)
Derived from the reference map by orthology, which does not show that the pathway is active here.
Class: Metabolism > Biosynthesis of other secondary metabolites

## Reactions
  Cadaverine + FADH2 + Oxygen <=> N-Hydroxycadaverine + FAD + H2O (R13598, EC 1.14.13.-). Catalysed by putrescine/cadaverine/1,3-diaminopropane N-hydroxylase: B938_04825.
